Sulfur metabolism in Escherichia coli p0305293 9
Subsystem of AGORA2 Escherichia coli p0305293 9, a genome-scale metabolic model of Escherichia coli p0305293 9, version 2.01. It holds 8 reactions and 10 genes.

reaction | equation | compartment | EC | gene rule | PMID
APSRmq: Adenosine phosphosulfate reductase (Menaquinol) | Menaquinol 8 + Phosphoadenosine phosphosulfate → 2 H+ + Menaquinone 8 + adenosine 3,5-bismonophosphate(4-) + Sulfite | cytosol | 1.8.4.8 | 1116097.3.2798_12.peg | -
SULRi: sulfite reductase (NADPH2) | 5 H+ + 3 NADPH + Sulfite → 3 H2O + Hydrogen sulfide + 3 NADP+ | cytosol | 1.8.1.2 | 1116097.3.2799_14.peg or 1116097.3.2800_15.peg | -
THSFST: Thiosulfate Sulfurtransferase | hydrogen cyanide + thiosulfate(2-) ⇌ H+ + Sulfite + thiocyanate | cytosol | 2.8.1.1 | ECP03052939_RS18155 | -
SADT2: Sulfate adenyltransferase | ATP + GTP + H2O + sulfate → 5-adenylyl sulfate(2-) + GDP + phosphate + Diphosphate | cytosol | 2.7.7.4 | ECP03052939_RS14430 and ECP03052939_RS14435 | -
TAUDO: Taurine dioxygenase | 2-Oxoglutarate + O2 + Taurine → Aminoacetaldehyde + CO2 + H+ + Sulfite + Succinate | cytosol | 1.14.11.17 | ECP03052939_RS01815 | -
TFMO2: FMN-dependent monooxygenase taurine | Reduced FMN + O2 + Taurine → Aminoacetaldehyde + FMN + H2O + H+ + Sulfite | cytosol | - | ECP03052939_RS04830 | -
PAAMOR: AMP,sulfite:thioredoxin-disulfide oxidoreductase(adenosine-5-phosphosulfate-forming) | H2O + Phosphoadenosine phosphosulfate + Reduced thioredoxin → AMP + 2 H+ + phosphate + Sulfite + Oxidized thioredoxin | cytosol | 1.8.4.10 | ECP03052939_RS14490 and unknown gene | -
TRDRr: Thioredoxin reductase (EC 1.8.1.9) | H+ + NADPH + Oxidized thioredoxin ⇌ NADP+ + Reduced thioredoxin | cytosol | 1.8.1.9 | ECP03052939_RS04590 | -

Genes: 1116097.3.2798_12.peg, ECP03052939_RS14490, ECP03052939_RS14430, ECP03052939_RS14435, 1116097.3.2799_14.peg, 1116097.3.2800_15.peg, ECP03052939_RS01815, ECP03052939_RS04830, ECP03052939_RS18155, ECP03052939_RS04590